Galactose metabolism in Campylobacter coli BIGS0003
Subsystem of AGORA2 Campylobacter coli BIGS0003, a genome-scale metabolic model of Campylobacter coli BIGS0003, version 2.01. It holds 4 reactions and 10 genes.

1. 2-dehydro-3-deoxy-6-phosphogalactonate aldolase, EC 4.1.2.21
   2-Dehydro-3-deoxy-D-galactonate 6-phosphate <=> Glyceraldehyde 3-phosphate + Pyruvate  (cytosol)
   Genes: WP_038855401.1 or IC04_RS0102935 or WP_038855417.1 or WP_038830879.1
   MetaNetX MNXR55208

2. UTP-Glucose-1-Phosphate Uridylyltransferase, EC 2.7.7.9
   D-Glucose 1-phosphate + H+ + UTP <=> Diphosphate + UDPglucose  (cytosol)
   Genes: WP_038842695.1 or IC04_RS0107970
   MetaNetX MNXR69105

3. UDPglucose 4-Epimerase, EC 5.1.3.2
   UDPglucose <=> UDP-D-galactose(2-)  (cytosol)
   Genes: IC04_RS0106870 or IC04_RS0102710 or WP_038854694.1
   KEGG R00291; MetaNetX MNXR105057

4. 1,4-Lactone hydroxyacylhydrolase
   1,4-Lactone + H2O <=> 4-Hydroxyacid + H+  (cytosol)
   Genes: WP_038854779.1

Genes: WP_038855401.1, IC04_RS0102935, WP_038855417.1, WP_038830879.1, WP_038842695.1, IC04_RS0107970, WP_038854779.1, IC04_RS0106870, IC04_RS0102710, WP_038854694.1